Lipopolysaccharide biosynthesis in an organism or community that the file does not name
Subsystem of Oleispira_sp_MAG_03_testmultiplegenomes (TheMEMOLab/SalmonMicrobialGenomeAtlas_SMGA), a genome-scale metabolic model of an organism or community that the file does not name. It holds 30 reactions and 17 genes.

1. 3-deoxy-D-manno-octulosonic-acid 8-phosphate synthease, reversible
   D-Arabinose 5-phosphate + H2O + Phosphoenolpyruvate ⇌ 3-Deoxy-D-manno-octulosonate 8-phosphate + phosphate  (cytosol)
   Genes: Oleispira_sp._MAG_03__testmultiplegenomes.RAST.CDS.3282

2. 3-deoxy-manno-octulosonate-8-phosphatase, EC 3.1.3.45
   H2O + 3-Deoxy-D-manno-octulosonate 8-phosphate → 3-Deoxy-D-manno-2-octulosonate + phosphate  (cytosol)
   Genes: Oleispira_sp._MAG_03__testmultiplegenomes.RAST.CDS.756

3. 3-deoxy-manno-octulosonate cytidylyltransferase, EC 2.7.7.38
   CTP + 3-Deoxy-D-manno-2-octulosonate → CMP-3-deoxy-D-manno-octulosonate + Diphosphate  (cytosol)
   Genes: Oleispira_sp._MAG_03__testmultiplegenomes.RAST.CDS.755

4. 3-deoxy-D-manno-octulosonic acid transferase
   CMP-3-deoxy-D-manno-octulosonate + KDO-lipid IV(A) ⇌ CMP + H+ + KDO(2)-lipid IV(A)  (cytosol)
   Genes: Oleispira_sp._MAG_03__testmultiplegenomes.RAST.CDS.1733

5. Endotoxin Synthesis (lauroyl transferase), EC 2.3.1.241
   Dodecanoyl-ACP (n-C12:0ACP) + KDO(2)-lipid IV(A) → acyl carrier protein + KDO(2)-lipid IV(A) with laurate  (cytosol)
   Genes: Oleispira_sp._MAG_03__testmultiplegenomes.RAST.CDS.2376 or Oleispira_sp._MAG_03__testmultiplegenomes.RAST.CDS.655

6. Endotoxin Synthesis (myristoyl transferase), EC 2.3.1.243
   KDO(2)-lipid IV(A) with laurate + Myristoyl-ACP (n-C14:0ACP) → acyl carrier protein + KDO(2)-lipid (A)  (cytosol)

7. heptosyltransferase I (LPS core synthesis), EC 2.4
   ADP-L-glycero-D-manno-heptose + KDO(2)-lipid (A) → ADP + H+ + heptosyl-kdo2-lipidA  (cytosol)
   Genes: Oleispira_sp._MAG_03__testmultiplegenomes.RAST.CDS.438

8. heptosyltransferase II (LPS core synthesis), EC 2
   ADP-L-glycero-D-manno-heptose + heptosyl-kdo2-lipidA → ADP + H+ + heptosyl-heptosyl-kdo2-lipidA  (cytosol)

9. LPS heptose kinase I (LPS core synthesis)
   ATP + heptosyl-heptosyl-kdo2-lipidA → ADP + H+ + phospho-heptosyl-heptosyl-kdo2-lipidA  (cytosol)

10. heptosyltransferase III (LPS core synthesis)
   ADP-L-glycero-D-manno-heptose + phospho-heptosyl-heptosyl-kdo2-lipidA → ADP + H+ + heptosyl-phospho-heptosyl-heptosyl-kdo2-lipidA  (cytosol)

11. LPS heptose kinase II (LPS core synthesis)
   ATP + heptosyl-phospho-heptosyl-heptosyl-kdo2-lipidA → ADP + H+ + phospho-heptosyl-phospho-heptosyl-heptosyl-kdo2-lipidA  (cytosol)

12. 3-deoxy-D-manno-octulosonic acid transferase III (LPS core biosynthesis)
   CMP-3-deoxy-D-manno-octulosonate + phospho-heptosyl-phospho-heptosyl-heptosyl-kdo2-lipidA → CMP + H+ + kdo-phospho-heptosyl-phospho-heptosyl-heptosyl-kdo2-lipidA  (cytosol)

13. rhamnosyltransferase I (LPS core biosynthesis)
   dTDP-L-rhamnose + kdo-phospho-heptosyl-phospho-heptosyl-heptosyl-kdo2-lipidA → dTDP + H+ + inner core oligosaccharide lipid A (E coli)  (cytosol)

14. glucosyltransferase I (LPS core synthesis)
   inner core oligosaccharide lipid A (E coli) + UDPglucose → glucosyl-inner core oligosaccharide lipid A + H+ + UDP  (cytosol)

15. galactosyltransferase I (LPS core synthesis)
   glucosyl-inner core oligosaccharide lipid A + UDPglucose → galactosyl-glucosyl-inner core oligosaccharide lipid A + H+ + UDP  (cytosol)

16. glucosyltransferase II (LPS core synthesis)
   galactosyl-glucosyl-inner core oligosaccharide lipid A + UDPglucose → glucosyl-galactosyl-glucosyl-inner core oligosaccharide lipid A + H+ + UDP  (cytosol)

17. glucosyltransferase III (LPS core synthesis)
   glucosyl-galactosyl-glucosyl-inner core oligosaccharide lipid A + UDPglucose → glucosyl-glucosyl-galactosyl-glucosyl-inner core oligosaccharide lipid A + H+ + UDP  (cytosol)

18. heptosyltransferase IV (LPS core synthesis), EC 2.4.1.56
   ADP-L-glycero-D-manno-heptose + glucosyl-glucosyl-galactosyl-glucosyl-inner core oligosaccharide lipid A → ADP + core oligosaccharide lipid A + H+  (cytosol)

19. 3-deoxy-D-manno-octulosonic acid transferase, EC 2.4.99.12
   CMP-3-deoxy-D-manno-octulosonate + 2,3,23-Tetrakis(beta-hydroxymyristoyl)-D-glucosaminyl-1,6-beta-D-glucosamine 1,4-bisphosphate → CMP + H+ + KDO-lipid IV(A)  (cytosol)
   Genes: Oleispira_sp._MAG_03__testmultiplegenomes.RAST.CDS.1733

20. sedoheptulose 7-phosphate isomerase (reversible)
   Sedoheptulose 7-phosphate ⇌ D-Glycero-D-manno-heptose 7-phosphate  (cytosol)

21. D-glycero-D-manno-heptose 7-phosphate kinase
   ATP + D-Glycero-D-manno-heptose 7-phosphate → ADP + D-Glycero-D-manno-heptose 1,7-bisphosphate + H+  (cytosol)
   Genes: Oleispira_sp._MAG_03__testmultiplegenomes.RAST.CDS.1732 or Oleispira_sp._MAG_03__testmultiplegenomes.RAST.CDS.1732

22. D-glycero-D-manno-heptose 1,7-bisphosphate phosphatase
   D-Glycero-D-manno-heptose 1,7-bisphosphate + H2O → D-Glycero-D-manno-heptose 1-phosphate + phosphate  (cytosol)

23. D-glycero-D-manno-hepose 1-phosphate adenyltransferase, EC 2.7.7.70
   ATP + D-Glycero-D-manno-heptose 1-phosphate + H+ → ADP-D-glycero-D-manno-heptose + Diphosphate  (cytosol)
   Genes: Oleispira_sp._MAG_03__testmultiplegenomes.RAST.CDS.1732 or Oleispira_sp._MAG_03__testmultiplegenomes.RAST.CDS.1732

24. ADP-D-glycero-D-manno-heptose epimerase, EC 5.1.3.20
   ADP-D-glycero-D-manno-heptose → ADP-L-glycero-D-manno-heptose  (cytosol)
   Genes: Oleispira_sp._MAG_03__testmultiplegenomes.RAST.CDS.1731

25. dTDP-4-dehydrorhamnose reductase, reversible
   dTDP-4-dehydro-6-deoxy-L-mannose(2-) + H+ + NADPH ⇌ dTDP-L-rhamnose + NADP+  (cytosol)
   Genes: Oleispira_sp._MAG_03__testmultiplegenomes.RAST.CDS.1851 or Oleispira_sp._MAG_03__testmultiplegenomes.RAST.CDS.94 or Oleispira_sp._MAG_03__testmultiplegenomes.RAST.CDS.1912

26. UDP-3-O-acetylglucosamine deacetylase, EC 3.5.1.108
   H2O + UDP-3-O-(3-hydroxytetradecanoyl)-N-acetylglucosamine → Acetate + UDP-3-O-(3-hydroxytetradecanoyl)-D-glucosamine  (cytosol)
   Genes: Oleispira_sp._MAG_03__testmultiplegenomes.RAST.CDS.2395

27. UDP-3-O-(3-hydroxymyristoyl)glucosamine acyltransferase, EC 2.3.1.191
   (R)-3-Hydroxytetradecanoyl-[acyl-carrier protein] + UDP-3-O-(3-hydroxytetradecanoyl)-D-glucosamine → acyl carrier protein + H+ + UDP-2,3-bis(3-hydroxytetradecanoyl)glucosamine  (cytosol)
   Genes: Oleispira_sp._MAG_03__testmultiplegenomes.RAST.CDS.1859

28. Lipid A disaccaride synthase, EC 2.4.1.182
   2,3-Bis(3-hydroxytetradecanoyl)-beta-D-glucosaminyl 1-phosphate + UDP-2,3-bis(3-hydroxytetradecanoyl)glucosamine → H+ + Lipid A Disaccharide + UDP  (cytosol)
   Genes: Oleispira_sp._MAG_03__testmultiplegenomes.RAST.CDS.1856

29. Tetraacyldisaccharide 4kinase, EC 2.7.1.130
   ATP + Lipid A Disaccharide → ADP + H+ + 2,3,23-Tetrakis(beta-hydroxymyristoyl)-D-glucosaminyl-1,6-beta-D-glucosamine 1,4-bisphosphate  (cytosol)
   Genes: Oleispira_sp._MAG_03__testmultiplegenomes.RAST.CDS.2032

30. UDP-sugar hydrolase, EC 3.6.1.54
   H2O + UDP-2,3-bis(3-hydroxytetradecanoyl)glucosamine → 2 H+ + 2,3-Bis(3-hydroxytetradecanoyl)-beta-D-glucosaminyl 1-phosphate + UMP  (cytosol)
   Genes: Oleispira_sp._MAG_03__testmultiplegenomes.RAST.CDS.2563